Tyrosine metabolism in Weissella koreensis (strain KACC 15510)
Subsystem of Path2Models BMID000000140539, a genome-scale metabolic model of Weissella koreensis (strain KACC 15510). It holds 4 reactions and 11 genes.
The model assigns no subsystems; reactions are grouped by the KEGG pathway of their KEGG reaction, so a group may be only a fragment of its pathway. Arrows are two-way because the pipeline did not curate directions.

1. R04777 (MNXR59710_i), EC 2.3.1.-
   H(+) + CoA + p-Hydroxyphenylacetylglycine <-> glycine + 4-Hydroxyphenylacetyl-CoA  (intracellular)
   Genes: WKK_RS00920
   KEGG R04777

2. R03943 (MNXR41372_i), EC 2.1.1.-
   H(+) + S-adenosyl-L-homocysteine + Hordenine <-> S-adenosyl-L-methionine + N-methyltyraminium  (intracellular)
   Genes: rlmD
   KEGG R03943

3. 3,4-dihydroxyphenylethyleneglycol:NAD+ oxidoreductase (MNXR111_i), EC 1.1.1.1
   3,4-dihydroxyphenylethyleneglycol + NAD(+) <-> H(+) + NADH(2-) + 3,4-dihydroxymandelaldehyde  (intracellular)
   Genes: adhP or adhE or WKK_RS04480 or WKK_RS04505 or MetaCyc_GH3T_30_MONOMER or MetaCyc_GH3T_80_MONOMER or MetaCyc_GH3T_886_MONOMER or MetaCyc_GH3T_919_MONOMER or MetaCyc_GH3T_924_MONOMER
   KEGG R04880

4. 4-Hydroxyphenylethanol:NAD+ oxidoreductase (MNXR15629_i), EC 1.1.1.1, 1.1.1.90
   H(+) + NADH(2-) + (4-hydroxyphenyl)acetaldehyde <-> 2-(4-hydroxyphenyl)ethanol + NAD(+)  (intracellular)
   Genes: MetaCyc_GH3T_30_MONOMER or MetaCyc_GH3T_80_MONOMER or MetaCyc_GH3T_886_MONOMER or MetaCyc_GH3T_919_MONOMER or MetaCyc_GH3T_924_MONOMER
   KEGG R04304

Genes: adhP, adhE, WKK_RS04480, WKK_RS04505, MetaCyc_GH3T_30_MONOMER, MetaCyc_GH3T_80_MONOMER, MetaCyc_GH3T_886_MONOMER, MetaCyc_GH3T_919_MONOMER, MetaCyc_GH3T_924_MONOMER, WKK_RS00920, rlmD